# Cardiolipin Biosynthesis CL(18:2(9Z,12Z)/20:4(5Z,8Z,11Z,14Z)/18:2(9Z,12Z)/22:6(4Z,7Z,10Z,13Z,16Z,19Z)) (SMP0094926, PW095947)

Organism: Rattus norvegicus
Category: Metabolic

## Summary
Cardiolipin (CL) is an important component of the inner mitochondrial membrane where it constitutes about 20% of the total lipid composition. It is essential for the optimal function of numerous enzymes that are involved in mitochondrial energy metabolism (Wikipedia). Cardiolipin biosynthesis occurs mainly in the mitochondria, but there also exists an alternative synthesis route for CDP-diacylglycerol that takes place in the endoplasmic reticulum. This second route may supplement this pathway. All membrane-localized enzymes are coloured dark green in the image. First, dihydroxyacetone phosphate (or glycerone phosphate) from glycolysis is used by the cytosolic enzyme glycerol-3-phosphate dehydrogenase [NAD(+)] to synthesize sn-glycerol 3-phosphate. Second, the mitochondrial outer membrane enzyme glycerol-3-phosphate acyltransferase esterifies an acyl-group to the sn-1 position of sn-glycerol 3-phosphate to form 1-acyl-sn-glycerol 3-phosphate (lysophosphatidic acid or LPA). Third, the enzyme 1-acyl-sn-glycerol-3-phosphate acyltransferase converts LPA into phosphatidic acid (PA or 1,2-diacyl-sn-glycerol 3-phosphate) by esterifying an acyl-group to the sn-2 position of the glycerol backbone. PA is then transferred to the inner mitochondrial membrane to continue cardiolipin synthesis. Fourth, magnesium-dependent phosphatidate cytidylyltransferase catalyzes the conversion of PA into CDP-diacylglycerol. Fifth, CDP-diacylglycerol--glycerol-3-phosphate 3-phosphatidyltransferase synthesizes phosphatidylglycerophosphate (PGP). Sixth, phosphatidylglycerophosphatase and protein-tyrosine phosphatase dephosphorylates PGP to form phosphatidylglycerol (PG). Last, cardiolipin synthase catalyzes the synthesis of cardiolipin by transferring a phosphatidyl group from a second CDP-diacylglycerol to PG. It requires a divalent metal cation cofactor.

## Steps
1. NADH + Dihydroxyacetone phosphate + Hydrogen Ion => NAD + Glycerol 3-phosphate; catalysed by Glycerol-3-phosphate dehydrogenase [NAD(+)], cytoplasmic (Gpd1l)
2. Linoleoyl-CoA + Glycerol 3-phosphate => Coenzyme A + LPA(18:2(9Z,12Z)/0:0); catalysed by Glycerol-3-phosphate acyltransferase 2, mitochondrial (Gpat2)
3. Arachidonyl-CoA + LPA(18:2(9Z,12Z)/0:0) => Coenzyme A + PA(18:2(9Z,12Z)/20:4(5Z,8Z,11Z,14Z)); catalysed by 1-acylglycerol-3-phosphate O-acyltransferase 1
4. Transport: PA(18:2(9Z,12Z)/20:4(5Z,8Z,11Z,14Z)) [Mitochondrial Outer Membrane] => PA(18:2(9Z,12Z)/20:4(5Z,8Z,11Z,14Z)) [Mitochondrial Inner Membrane]
5. Cytidine triphosphate + PA(18:2(9Z,12Z)/20:4(5Z,8Z,11Z,14Z)) => CDP-DG(18:2(9Z,12Z)/20:4(5Z,8Z,11Z,14Z)) + Pyrophosphate; catalysed by Phosphatidate cytidylyltransferase (Cds2); EC 2.7.7.41
6. CDP-DG(18:2(9Z,12Z)/20:4(5Z,8Z,11Z,14Z)) + Glycerol 3-phosphate => Cytidine monophosphate + PGP(18:2(9Z,12Z)/20:4(5Z,8Z,11Z,14Z)); catalysed by CDP-diacylglycerol--glycerol-3-phosphate 3-phosphatidyltransferase (Pgs1); EC 2.7.8.5
7. Water + PGP(18:2(9Z,12Z)/20:4(5Z,8Z,11Z,14Z)) => PG(18:2(9Z,12Z)/20:4(5Z,8Z,11Z,14Z)) + Phosphate; catalysed by Phosphatidylglycerophosphatase and protein-tyrosine phosphatase 1 (Ptpmt1)
8. PG(18:2(9Z,12Z)/20:4(5Z,8Z,11Z,14Z)) + CDP-DG(18:2(9Z,12Z)/22:6(4Z,7Z,10Z,13Z,16Z,19Z)) => Cytidine monophosphate + CL(18:2(9Z,12Z)/20:4(5Z,8Z,11Z,14Z)/18:2(9Z,12Z)/22:6(4Z,7Z,10Z,13Z,16Z,19Z)); catalysed by Cardiolipin synthase (CMP-forming) (Crls1)

## Linked pathways
Glycolysis via Dihydroxyacetone phosphate

## Proteins
Phosphatidate cytidylyltransferase (Cds2, G3V8W2); Phosphatidylglycerophosphatase and protein-tyrosine phosphatase 1 (Ptpmt1, G3V7B6); CDP-diacylglycerol--glycerol-3-phosphate 3-phosphatidyltransferase (Pgs1, D4A5W8); Cardiolipin synthase (CMP-forming) (Crls1, Q5U2V5); Glycerol-3-phosphate dehydrogenase [NAD(+)] (Gpd1l, D3ZAP9); Glycerol-3-phosphate acyltransferase 2, mitochondrial (Gpat2, D3ZI76); 1-acylglycerol-3-phosphate O-acyltransferase 1

## Metabolites
Arachidonyl-CoA; CDP-DG(18:2(9Z,12Z)/20:4(5Z,8Z,11Z,14Z)); CDP-DG(18:2(9Z,12Z)/22:6(4Z,7Z,10Z,13Z,16Z,19Z)); CL(18:2(9Z,12Z)/20:4(5Z,8Z,11Z,14Z)/18:2(9Z,12Z)/22:6(4Z,7Z,10Z,13Z,16Z,19Z)); Coenzyme A; Cytidine monophosphate; Cytidine triphosphate; Dihydroxyacetone phosphate; Glycerol 3-phosphate; Hydrogen Ion; LPA(18:2(9Z,12Z)/0:0); Linoleoyl-CoA; NAD; NADH; PA(18:2(9Z,12Z)/20:4(5Z,8Z,11Z,14Z)); PG(18:2(9Z,12Z)/20:4(5Z,8Z,11Z,14Z)); PGP(18:2(9Z,12Z)/20:4(5Z,8Z,11Z,14Z)); Phosphate; Pyrophosphate; Water